Escherichia sp. 1_1_43 (cgj-tang/MAMBO_MCMC_run): genome-scale metabolic model of Escherichia sp.
File Escherichia_40.xml in the GitHub repository cgj-tang/MAMBO_MCMC_run.

The model has 1127 reactions, 1005 metabolites and 621 genes. Metabolites by compartment: cytosol 864, extracellular 141.
The model file names no subsystems; reactions are grouped by the subsystem or pathway that their identifiers have in BiGG, VMH, KEGG or MetaCyc, so a group may be only a fragment of its pathway.

Subsystems (reactions, genes):
- Glycerophospholipid metabolism: 163, 12
- Exchange and demand reactions: 140, 0
- Transport, extracellular: 87, 46
- Alternate Carbon Metabolism: 72, 73
- Transport: 65, 77
- Nucleotide Salvage Pathway: 59, 25
- Cofactor and Prosthetic Group Biosynthesis: 55, 43
- Cell Envelope Biosynthesis: 29, 20
- Fatty acid synthesis: 25, 4
- Membrane Lipid Metabolism: 21, 3
- Valine, leucine, and isoleucine metabolism: 20, 20
- Arginine and proline metabolism: 20, 20
- Purine and Pyrimidine Biosynthesis: 20, 7
- Glycolysis / Gluconeogenesis: 18, 20
- Lipopolysaccharide Biosynthesis / Recycling: 18, 17
- Oxidative Phosphorylation: 17, 24
- Peptide metabolism: 15, 3
- Nucleotide interconversion: 14, 3
- Pentose phosphate pathway: 14, 14
- Threonine and Lysine Metabolism: 13, 13
- Cell wall biosynthesis: 12, 5
- Pyruvate metabolism: 11, 10
- Methionine and cysteine metabolism: 10, 9
- Tyrosine, Tryptophan, and Phenylalanine Metabolism: 10, 8
- Exchange/demand reaction: 10, 78
- Citric Acid Cycle: 9, 12
- Cysteine Metabolism: 7, 10
- Alanine and Aspartate Metabolism: 7, 10
- Methionine Metabolism: 7, 6
- Reactions with no subsystem: 7, 5
- Ubiquinone and other terpenoid-quinone biosynthesis: 6, 5
- Folate Metabolism: 6, 5
- Terpenoid backbone biosynthesis: 6, 3
- Sulfur metabolism: 5, 5
- NAD Metabolism: 5, 3
- Lysine metabolism: 4, 0
- Pentose and glucuronate interconversions: 4, 5
- Glutathione metabolism: 4, 2
- Purine catabolism: 4, 3
- Respiration: 4, 14
- Fatty acid activation: 4, 2
- Glutamate metabolism: 4, 6
- Peptidoglycan Metabolism: 4, 3
- Glycine and Serine Metabolism: 4, 3
- Butanoate metabolism: 3, 3
- Glycine, serine, alanine, and threonine metabolism: 3, 5
- Nitrogen metabolism: 3, 3
- COA SYNTHESIS: 3, 3
- Valine, leucine and isoleucine degradation: 3, 2
- Fructose and mannose metabolism: 3, 3
- Glyoxylate and dicarboxylate metabolism: 3, 4
- Anaplerotic Reactions: 3, 3
- Ascorbate and aldarate metabolism: 2, 3
- Energy Production and Conversion: 2, 9
- Amino Acid Metabolism: 2, 7
- Thiamine metabolism: 2, 1
- Nucleotide Metabolism: 2, 2
- Vitamin B6 metabolism: 2, 2
- Biotin metabolism: 2, 3
- Lipopolysaccharide biosynthesis: 2, 2
- Folate biosynthesis: 2, 2
- Purine synthesis: 2, 1
- Starch and sucrose metabolism: 2, 3
- Purine metabolism: 2, 1
- Gluconeogenesis: 2, 1
- ROS Detoxification: 2, 2
- Aminosugar metabolism: 2, 2
- Aminosugars metabolism: 1, 0
- UREA CYCLE: 1, 1
- Selenoamino acid metabolism: 1, 1
- Fatty acid oxidation: 1, 0
- Secondary transporters: 1, 1
- Fatty Acid Degradation: 1, 2
- Methane metabolism: 1, 4
- Cholesterol metabolism: 1, 1
- Glycine, serine and threonine metabolism: 1, 1
- One carbon pool by folate: 1, 2
- Glycogen and sucrose metabolism: 1, 1
- Peptidoglycan biosynthesis: 1, 1
- Alternate Carbon and Nitrogen source, Dipeptide Metabolism: 1, 3
- Teichoic acid biosynthesis: 1, 1
- Amino acids and related molecules: 1, 1
- Energy Metabolism: 1, 2
- Channel-type facilitator: 1, 2
- Phenylalanine metabolism: 1, 1
- Propanoate metabolism: 1, 1
- Nucleotides and nucleic acids: 1, 1
- Vitamin B2 metabolism: 1, 1
- Nitrate Reduction Pathway: 1, 1
- Pyrimidine synthesis: 1, 1
- Fatty Acid Metabolism: 1, 1
- CoA Biosynthesis: 1, 1
- Histidine metabolism: 1, 0
- Galactose metabolism: 1, 1
- LIPOATE METABOLISM: 1, 2
- Nucleotides: 1, 2
- PEP-dependent transporter: 1, 4
- Plant polysaccharide degradation: 1, 1
- Cofactor and Prosthetic Group Metabolism: 1, 2
- Heme synthesis: 1, 1
- Ubiquinone Biosynthesis: 1, 1

Biomass reaction biomass0: 0.0078094 acyl carrier protein + 0.092476 Peptidoglycan polymer (n subunits) + 0.50006 L-alanine + 0.0078094 S-Adenosyl-L-methionine + 0.28827 L-argininium(1+) + 0.23468 L-asparagine + 0.23468 L-aspartate(1-) + 40.1701 ATP + 0.0078094 calcium(2+) + 0.0078094 Chloride + 0.0078094 Coenzyme A + 0.0078094 Co2+ + 0.12988 CTP + 0.0078094 Cu2+ + 0.08898 L-cysteine + 0.011747 dATP + 0.011747 dCTP + 0.011747 dGTP + DNA replication + 0.011747 dTTP + 0.0078094 Flavin adenine dinucleotide oxidized + 0.0078094 Fe2+ + 0.0078094 Fe3+ + 0.25601 L-glutamine + 0.25601 L-glutamate(1-) + 0.5958 Glycine + 0.2091 GTP + 34.7965 Water + 0.092623 L-histidine + 0.28255 L-isoleucine + 0.0078094 potassium + 0.43866 L-leucine + 0.33355 L-lysinium(1+) + 0.14934 L-methionine + 0.0078094 magnesium + 0.0078094 Mn2+ + 0.0078094 Nicotinamide adenine dinucleotide + 0.0078094 Nicotinamide adenine dinucleotide phosphate + 0.18056 L-phenylalanine + 0.21543 L-proline + Protein biosynthesis + 0.0078094 Pyridoxal 5'-phosphate + 0.0078094 Riboflavin + RNA transcription + 0.2097 L-serine + 0.0078094 sulfate + 0.24665 L-threonine + 0.055157 L-tryptophan + 0.13425 L-tyrosine + 0.092476 Undecaprenyl diphosphate + 0.14027 UTP + 0.4116 L-valine + 0.0078094 Zinc => 0.092476 Peptidoglycan polymer (n-1 subunits) + 40 ADP + 0.0078094 apoprotein + Produced biomass + 40 proton + 39.9922 hydrogenphosphate + 0.6024 Diphosphate